Steroid Metabolism in Homo sapiens
Subsystem of RECON1 (zakandrewking/Theseus), a genome-scale metabolic model of Homo sapiens. It holds 58 reactions and 33 genes.

reaction | equation | compartment | EC | gene rule | PMID
5ADTSTSTERONESULT: 5alpha-Dihydrotestosterone sulfotransferase | 5alpha-Dihydrotestosterone + 3'-Phosphoadenylyl sulfate → 5alpha-Dihydrotestosterone sulfate + H+ + Adenosine 3',5'-bisphosphate | cytosol | - | SULT2A1 | -
HSD11B1r: 11-beta-hydroxysteroid dehydrogenase type 1 | Cortisone + H+ + NADPH ⇌ Cortisol + NADP+ | endoplasmic reticulum | 1.1.1.146 | HSD11B1 or HSD11B1 | -
HSD11B2r: 11-beta-hydroxysteroid dehydrogenase type 2 | Cortisone + H+ + NADH ⇌ Cortisol + NAD+ | endoplasmic reticulum | 1.1.1.146 | HSD11B2 | -
HSD3B13: 3 beta-hydroxysteroid dehydrogenase/delta 5-->4-isomerase type I | 17alpha-Hydroxypregnenolone + NAD+ → 17alpha-Hydroxyprogesterone + H+ + NADH | cytosol | 5.3.3.1 | HSD3B1 | -
P45011A1m: Cytochrome P450 11A1, mitochondrial [Precursor] | Cholesterol + H+ + NADPH + 2 O2 → 4-Methylpentanal + 2 H2O + NADP+ + Pregnenolone | mitochondrion | - | CYP11A1 | -
P45011B11m: Steroid 11-beta-hydroxylase | 11-Deoxycorticosterone + H+ + NADPH + O2 → Corticosterone + H2O + NADP+ | mitochondrion | - | CYP11B1 | -
P45011B12m: Steroid 11-beta-hydroxylase | 11-Deoxycortisol + H+ + NADPH + O2 → Cortisol + H2O + NADP+ | mitochondrion | 1.14.15.4 | CYP11B1 | -
P45011B21m: Steroid 11-beta-hydroxylase | 11-Deoxycorticosterone + H+ + NADPH + 2 O2 → Aldosterone + 2 H2O + NADP+ | mitochondrion | - | CYP11B2 | -
STS1r: Steryl-sulfatase | Dehydroepiandrosterone sulfate + H2O → Dehydroepiandrosterone + H+ + Sulfate | endoplasmic reticulum | 3.1.6.2 | STS | -
HSD3B12r: 3 beta-hydroxysteroid dehydrogenase/delta 5-->4-isomerase type I | Dehydroepiandrosterone + NAD+ → Androstenedione + H+ + NADH | endoplasmic reticulum | 5.3.3.1 | HSD3B2 | -
HSD17B2r: 17-beta-hydroxysteroid dehydrogenase | Androstenedione + H+ + NADH → NAD+ + Testosterone | endoplasmic reticulum | 1.1.1.51 | HSD17B2 | -
P45019A2r: aromatase | NADPH + 2 O2 + Testosterone → Estradiol + Formate + 2 H2O + NADP+ | endoplasmic reticulum | - | CYP19A1 or CYP19A1 | -
P4501B1r: cytochrome P450 1B1 | Estradiol + H+ + NADPH + O2 → H2O + 4,17 dihydroxy estradiol + NADP+ | endoplasmic reticulum | - | CYP1B1 | -
UGT1A6r: UDP-glucuronosyltransferase 1-10 precursor, microsomal | Estradiol + UDP-D-glucuronate → estradiol glucuronide + UDP | endoplasmic reticulum | 2.4.1.17 | UGT1A10 or UGT1A8 | -
P4503A43r: cytochrome p450 P450 3A43 | H+ + NADPH + O2 + Testosterone → H2O + NADP+ + w hydroxy testosterone | endoplasmic reticulum | 1.14.14.1 | CYP3A43 or CYP3A43 or CYP3A43 | -
P4503A7r: cytochrome p450 P450 3A7 | H+ + NADPH + O2 + Testosterone → 6 beta hydroxy testosterone + H2O + NADP+ | endoplasmic reticulum | - | CYP3A7 | -
SR5ARr: 3-oxo-5-alpha-steroid 4-dehydrogenase | H+ + NADPH + Testosterone → 5alpha-Dihydrotestosterone + NADP+ | endoplasmic reticulum | 1.3.1.3 | SRD5A2 or SRD5A1 | -
UGT1A9r: UDP-glucuronosyltransferase 1-10 precursor, microsomal | 5alpha-Dihydrotestosterone + UDP-D-glucuronate → 5alpha-Dihydrotestosterone glucuronide + UDP | endoplasmic reticulum | - | UGT2B28 | -
UGT1A4r: UDP-glucuronosyltransferase 1-10 precursor, microsomal | Testosterone + UDP-D-glucuronate → testosterone glucuronide + UDP | endoplasmic reticulum | 2.4.1.17 | UGT1A10 or UGT1A8 or UGT2B28 | -
HSD17B3r: testicular 17-beta-hydroxysteroid dehydrogenase | Androstenedione + H+ + NADPH → NADP+ + Testosterone | endoplasmic reticulum | 1.1.1.64 | HSD17B3 | -
P45019A1r: aromatase | Androstenedione + NADPH + 2 O2 → Estrone + Formate + 2 H2O + NADP+ | endoplasmic reticulum | - | CYP19A1 or CYP19A1 | -
HSD17B7r: testicular 17-beta-hydroxysteroid dehydrogenase | Estrone + H+ + NADPH → Estradiol + NADP+ | endoplasmic reticulum | 1.1.1.51, 1.1.1.62 | HSD17B7 | -
HSD17B8r: 17-beta-hydroxysteroid dehydrogenase | Estrone + H+ + NADH → Estradiol + NAD+ | endoplasmic reticulum | 1.1.1.51, 1.1.1.62 | HSD17B2 | -
UGT1A1r: UDP-glucuronosyltransferase 1-10 precursor, microsomal | Estrone + UDP-D-glucuronate → estrone glucuronide + UDP | endoplasmic reticulum | 2.4.1.17 | UGT1A10 or UGT1A8 | -
SR5AR2r: 3-oxo-5-alpha-steroid 4-dehydrogenase | Androstenedione + H+ + NADPH → androstanedione + NADP+ | endoplasmic reticulum | 1.3.1.22 | SRD5A1 or SRD5A2 | -
HSD3A1r: 3 alpha-hydroxysteroid dehydrogenase (type 3) | androstanedione + H+ + NADH ⇌ Androsterone + NAD+ | endoplasmic reticulum | 1.1.1.50 | AKR1C4 | -
HSD17B9r: 17-beta-hydroxysteroid dehydrogenase (type 7) | Androsterone + H+ + NADPH + 1.5 O2 → epiandrosterone + 2 H2O + NADP+ | endoplasmic reticulum | - | HSD17B7 | -
HSD3B2r: 3 beta-hydroxysteroid dehydrogenase type 1 | epiandrosterone + H+ + NADH → androstanedione + H2O + NAD+ | endoplasmic reticulum | - | HSD3B2 | -
HSD3A2r: 3 alpha-hydroxysteroid dehydrogenase (type 3) | androstanedione + H+ + NADPH ⇌ Androsterone + NADP+ | endoplasmic reticulum | 1.1.1.50 | AKR1C4 | -
UGT1A3r: UDP-glucuronosyltransferase 1-10 precursor, microsomal | Androsterone + UDP-D-glucuronate → androsterone glucuronide + UDP | endoplasmic reticulum | 2.4.1.17 | UGT1A10 or UGT1A8 or UGT2B28 or UGT2B7 or UGT2B17 | -
HSD3B3r: 3 beta-hydroxysteroid dehydrogenase type 1 | epiandrosterone + H+ + NADPH → androstanedione + H2O + NADP+ | endoplasmic reticulum | - | HSD3B2 | -
STS2r: Steryl-sulfatase | Estrone 3-sulfate + H2O → Estrone + H+ + Sulfate | endoplasmic reticulum | 3.1.6.2 | STS | -
STS3r: Steryl-sulfatase | cholesterol sulfate + H2O → Cholesterol + H+ + Sulfate | endoplasmic reticulum | 3.1.6.2 | STS | -
STS4r: Steryl-sulfatase | H2O + pregnenolone sulfate → H+ + Pregnenolone + Sulfate | endoplasmic reticulum | 3.1.6.2 | STS | -
HSD3B11r: 3 beta-hydroxysteroid dehydrogenase/delta 5-->4-isomerase type I | NAD+ + Pregnenolone → H+ + NADH + Progesterone | endoplasmic reticulum | 5.3.3.1 | HSD3B2 | -
P45017A3r: Cytochrome P450 17A1 | H+ + NADPH + O2 + Progesterone → 17alpha-Hydroxyprogesterone + H2O + NADP+ | endoplasmic reticulum | 1.14.99.9 | CYP17A1 | -
P45017A4r: Cytochrome P450 17A1 | 17alpha-Hydroxyprogesterone + H+ + NADPH + 0.5 O2 → Acetaldehyde + Androstenedione + H2O + NADP+ | endoplasmic reticulum | 1.14.99.9 | CYP17A1 | -
P45021A2r: Steroid 21-hydroxylase | 17alpha-Hydroxyprogesterone + H+ + NADPH + O2 → 11-Deoxycortisol + H2O + NADP+ | endoplasmic reticulum | 1.14.13 | CYP21A2 | -
P45021A1r: Steroid 21-hydroxylase | H+ + NADPH + O2 + Progesterone → 11-Deoxycorticosterone + H2O + NADP+ | endoplasmic reticulum | 1.14.13 | CYP21A2 | -
P45017A1r: Cytochrome P450 17A1 | H+ + NADPH + O2 + Pregnenolone → 17alpha-Hydroxypregnenolone + H2O + NADP+ | endoplasmic reticulum | 1.14.99.9 | CYP17A1 | -
HSD3B13r: 3 beta-hydroxysteroid dehydrogenase/delta 5-->4-isomerase type I | 17alpha-Hydroxypregnenolone + NAD+ → 17alpha-Hydroxyprogesterone + H+ + NADH | endoplasmic reticulum | 5.3.3.1 | HSD3B2 | -
P45017A2r: Cytochrome P450 17A1 | 17alpha-Hydroxypregnenolone + H+ + NADPH + 0.5 O2 → Acetaldehyde + Dehydroepiandrosterone + H2O + NADP+ | endoplasmic reticulum | 1.14.99.9 | CYP17A1 | -
TSTSTERONESULT: testosterone sulfotransferase | 3'-Phosphoadenylyl sulfate + Testosterone → H+ + Adenosine 3',5'-bisphosphate + testosterone sulfate | cytosol | - | SULT2A1 and SULT2A1 | -
UGT1A10r: UDP-glucuronosyltransferase 1-10 precursor, microsomal | Bilirubin + 2 H+ + UDP-D-glucuronate ⇌ Bilirubin monoglucuronide + UDP | endoplasmic reticulum | 2.4.1.17 | UGT1A8 | -
UGT1A2r: UDP-glucuronosyltransferase 1-10 precursor, microsomal | Bilirubin + 2 UDP-D-glucuronate → Bilirubin beta-diglucuronide + 2 UDP | endoplasmic reticulum | 2.4.1.95 | UGT1A10 or UGT1A8 | -
UGT1A7r: UDP-glucuronosyltransferase 1-10 precursor, microsomal | 3alpha-Hydroxy-5beta-androstan-17-one + UDP-D-glucuronate → Etiocholan-3alpha-ol-17-one 3-glucuronide + UDP | endoplasmic reticulum | 2.4.1.17 | UGT1A10 or UGT1A8 | -
UGT1A8r: UDP-glucuronosyltransferase 1-10 precursor, microsomal | Estriol c + UDP-D-glucuronate → 16-Glucuronide-estriol + UDP | endoplasmic reticulum | 2.4.1.17 | UGT1A10 or UGT1A8 or UGT2B28 or UGT2B4 | -
AKR1C1: aldo-keto reductase family 1, member C1 (chlordecone reductase; 3-alpha hydroxysteroid dehydrogenase, type I; dihydrodiol dehydrogenase 4) | H+ + NADPH + Progesterone → 20alpha-Hydroxyprogesterone + NADP+ | cytosol | 1.1.1.149 | AKR1C1 | -
CHSTEROLSULT: steroid sulfotransferase | Cholesterol + 3'-Phosphoadenylyl sulfate → cholesterol sulfate + H+ + Adenosine 3',5'-bisphosphate | cytosol | 2.8.2.2 | SULT2B1 | -
STS3: Steryl-sulfatase | cholesterol sulfate + H2O → Cholesterol + H+ + Sulfate | cytosol | 3.1.6.2 | STS | -
DHEASULT: Dehydroepiandrosterone sulfotransferase | Dehydroepiandrosterone + 3'-Phosphoadenylyl sulfate → Dehydroepiandrosterone sulfate + H+ + Adenosine 3',5'-bisphosphate | cytosol | 2.8.2.15, 2.8.2.2 | SULT1E1 or SULT2A1 | -
STS1: Steryl-sulfatase | Dehydroepiandrosterone sulfate + H2O → Dehydroepiandrosterone + H+ + Sulfate | cytosol | 3.1.6.2 | STS | -
ESTSULT: Estrogen sulfotransferase | Estrone + 3'-Phosphoadenylyl sulfate → Estrone 3-sulfate + H+ + Adenosine 3',5'-bisphosphate | cytosol | 2.8.2.4 | SULT1A1 or SULT1A1 or SULT1A1 or SULT1A1 or SULT1A1 or SULT1E1 | -
STS2: Steryl-sulfatase | Estrone 3-sulfate + H2O → Estrone + H+ + Sulfate | cytosol | 3.1.6.2 | STS | -
HSD17B1: testicular 17-beta-hydroxysteroid dehydrogenase | Estrone + H+ + NADPH ⇌ Estradiol + NADP+ | cytosol | 1.1.1.51, 1.1.1.62 | HSD17B1 or HSD17B8 | -
HSD3B11: 3 beta-hydroxysteroid dehydrogenase/delta 5-->4-isomerase type I | NAD+ + Pregnenolone → H+ + NADH + Progesterone | cytosol | 5.3.3.1 | HSD3B1 | -
PRGNLONESULT: steroid sulfotransferase | 3'-Phosphoadenylyl sulfate + Pregnenolone → H+ + Adenosine 3',5'-bisphosphate + pregnenolone sulfate | cytosol | 2.8.2.2 | SULT2A1 or SULT2B1 | -
STS4: Steryl-sulfatase | H2O + pregnenolone sulfate → H+ + Pregnenolone + Sulfate | cytosol | 3.1.6.2 | STS | -